MegaModel for ASV00027 from 2 GCFs (ModelSEED/ProjectNotebooks): Glutathione metabolism
Organism: an organism or community that the file does not name
3 reactions and 1 gene.
The model file names no subsystems; reactions are grouped by the subsystem or pathway that their identifiers have in BiGG, VMH, KEGG or MetaCyc, so a group may be only a fragment of its pathway.

reaction | equation | compartment | EC | gene rule | PMID
(5-Glutamyl)-peptide:amino-acid 5-glutamyltransferase | L-3-Cyanoalanine + L-glutamate + H+ ⇌ gamma-Glutamyl-beta-cyanoalanine + H2O | cytosol | 2.3.2.2 | g.3277.peg.926 | -
(5-Glutamyl)-peptide:amino-acid 5-glutamyltransferase | L-3-Cyanoalanine + L-glutamate + 2 H+ → gamma-Glutamyl-3-aminopropiononitrile + CO2 + H2O | cytosol | 2.3.2.2 | g.3277.peg.926 | -
Gamma-glutamyltransferase | L-cysteinylglycine + L-glutamate → Reduced glutathione + H2O | cytosol | 2.3.2.2 | g.3277.peg.926 | -